Pathway: Fatty acid metabolism - Methanocaldococcus lauensis SG7
KEGG pathway mesg01212
Organism: Methanocaldococcus lauensis SG7 (Prokaryotes > Archaea > Methanobacteriota > Methanocaldococcus)
Projected from a reference pathway through KEGG orthologs, so not all of it need apply to this organism.
Class: Pathway map

## Reactions
* 3-Oxohexanoyl-CoA <=> Butanoyl-CoA + Acetyl-CoA. Acetyl-CoA + Butanoyl-CoA <=> CoA + 3-Oxohexanoyl-CoA (R01177, EC 2.3.1.9). Catalysed by acetyl-CoA C-acetyltransferase: MLAUSG7_1619.
* Acetoacetyl-CoA <=> Acetyl-CoA. 2 Acetyl-CoA <=> CoA + Acetoacetyl-CoA (R00238, EC 2.3.1.9). Catalysed by acetyl-CoA C-acetyltransferase: MLAUSG7_1619.
